Sulfur metabolism in Clostridium kluyveri (strain NBRC 12016)
Subsystem of Path2Models BMID000000141050, a genome-scale metabolic model of Clostridium kluyveri (strain NBRC 12016). It holds 12 reactions and 13 genes.
The model assigns no subsystems; reactions are grouped by the KEGG pathway of their KEGG reaction, so a group may be only a fragment of its pathway. Arrows are two-way because the pipeline did not curate directions.

1. ATP:adenylylsulfate 3'-phosphotransferase (MNXR513_i), EC 2.7.1.25
   H(+) + 3'-phosphoadenosine-5'-phosphosulfate + ADP <=> adenosine 5'-phosphosulfate + ATP  (intracellular)
   Genes: CKR_1667 or CKR_1671 or MetaCyc_GJNQ_1712_MONOMER
   KEGG R00509

2. ATP:sulfate adenylyltransferase (MNXR4764_i), EC 2.7.7.4
   H(+) + ATP + sulfate <=> diphosphate(3-) + adenosine 5'-phosphosulfate  (intracellular)
   Genes: CKR_1667 or CKR_1668 or MetaCyc_GJNQ_1713_MONOMER
   KEGG R00529

3. AMP,sulfite:acceptor oxidoreductase (adenosine-5'-phosphosulfate-forming) (MNXR60852_i), EC 1.8.99.2
   H(+) + AMP + HSO(3)(-) + FAD <=> adenosine 5'-phosphosulfate + FADH2  (intracellular)
   Genes: CKR_1669 or CKR_1670
   KEGG R08553

4. 3'-Phospho-5'-adenylyl sulfate 3'-phosphohydrolase (MNXR966_i), EC 3.1.3.7
   H2O + 3'-phosphoadenosine-5'-phosphosulfate <=> adenosine 5'-phosphosulfate + phosphate  (intracellular)
   Genes: CKR_1667 or CKR_1671
   KEGG R00508

5. ADP:sulfate adenylyltransferase (MNXR4859_i), EC 2.7.7.5
   H(+) + sulfate + ADP <=> adenosine 5'-phosphosulfate + phosphate  (intracellular)
   Genes: CKR_1667 or CKR_1668
   KEGG R00530

6. Adenylylsulfate sulfohydrolase (MNXR5457_i), EC 3.6.2.1
   H2O + adenosine 5'-phosphosulfate <=> 2 H(+) + AMP + sulfate  (intracellular)
   Genes: CKR_1667 or CKR_1668
   KEGG R00531

7. O3-acetyl-L-serine:hydrogen-sulfide 2-amino-2-carboxyethyltransferase (MNXR30965_i), EC 2.5.1.47, 2.5.1.49, 2.5.1.65, 4.2.99.8
   acetate + L-cysteine zwitterion <=> O-acetyl-L-serine zwitterion + hydrogen sulfide  (intracellular)
   Genes: CKR_0907 or CKR_3018
   KEGG R00897

8. acetyl-CoA:L-serine O-acetyltransferase (MNXR4808_i), EC 2.3.1.30
   CoA + O-acetyl-L-serine zwitterion <=> acetyl-CoA(4-) + L-serine  (intracellular)
   Genes: CKR_3017
   KEGG R00586

9. Hydrogen-sulfide:ferredoxin oxidoreductase (MNXR56739_i), EC 1.8.7.1
   8 H(+) + 3 reduced ferredoxin + HSO(3)(-) <=> 3 oxidized ferredoxin + 3 H2O + hydrogen sulfide  (intracellular)
   Genes: CKR_1680
   KEGG R00859

10. hydrogen-sulfide:NADP+ oxidoreductase (MNXR32737_i), EC 1.8.1.2, 1.8.2.2
   3 H2O + 3 NADP(+) + hydrogen sulfide <=> 3 H(+) + 3 NADPH + HSO(3)(-)  (intracellular)
   Genes: CKR_1680
   KEGG R00858

11. hydrogen-sulfide:acceptor oxidoreductase (MNXR56720_i), EC 1.8.99.1
   3 H2O + hydrogen sulfide + an oxidized electron acceptor <=> 6 H(+) + AH2 + HSO(3)(-)  (intracellular)
   Genes: CKR_1680
   KEGG R00861

12. Succinyl-CoA:L-homoserine O-succinyltransferase (MNXR3051_i), EC 2.3.1.46
   CoA + O-succinyl-L-homoserinate(1-) <=> L-homoserine zwitterion + succinyl-CoA(5-)  (intracellular)
   Genes: CKR_1496 or CKR_1516
   KEGG R01777